One subsystem of AGORA2 Moraxella catarrhalis O35E, a genome-scale metabolic model of Moraxella catarrhalis O35E, version 2.01: 9 reactions and 10 genes.
Reactions are grouped by the subsystem they have in other AGORA2 strains.

1. N-Acetylneuraminate 9-Phosphate Pyruvate-Lyase (Pyruvate-Phosphorylating), EC 2.5.1.57
   N-acetyl-D-mannosamine 6-phosphate(2-) + H2O + Phosphoenolpyruvate → N-Acetylneuraminate 9-phosphate + phosphate  (cytoplasm)
   Genes: metK [WP_003661486.1]

2. N-acetylneuraminate synthase, EC 2.5.1.56, 4.1.3.19
   N-acetyl-D-mannosamine + H2O + Phosphoenolpyruvate → N-acetylneuraminate + phosphate  (cytoplasm)
   Genes: metK [WP_003661486.1]

3. CDPglucose 4,6-hydro-lyase, EC 4.2.1.45
   CDPglucose → CDP-4-dehydro-6-deoxy-D-glucose + H2O  (cytoplasm)
   Genes: hutU [WP_003665283.1] or EA1_RS01850

4. UDPglucosamine 4-epimerase
   UDP-glucosamine ⇌ UDP-galactosamine  (cytoplasm)
   Genes: EA1_RS07885

5. Glutamine-Fructose-6-Phosphate Transaminase, EC 2.6.1.16
   D-Fructose 6-phosphate + L-glutamine → D-Glucosamine 6-phosphate + L-glutamate  (cytoplasm)
   Genes: 857571.5.1721.peg

6. UDP-N-Acetylglucosamine Diphosphorylase, EC 2.7.7.23
   N-Acetyl-D-glucosamine 1-phosphate + H+ + UTP → Diphosphate + UDP-N-acetyl-alpha-D-glucosamine(2-)  (cytoplasm)
   Genes: 857571.5.1624_5_4.peg

7. UDP-N-Acetylglucosamine 4-Epimerase, EC 5.1.3.7
   UDP-N-acetyl-alpha-D-glucosamine(2-) ⇌ UDP-N-acetyl-D-galactosamine(2-)  (cytoplasm)
   Genes: EA1_RS07885

8. UDP-N-acetylglucosamine acyltransferase, EC 2.3.1.129
   (R)-3-Hydroxytetradecanoyl-[acyl-carrier protein] + UDP-N-acetyl-alpha-D-glucosamine(2-) ⇌ acyl carrier protein + UDP-3-O-(3-hydroxytetradecanoyl)-N-acetylglucosamine  (cytoplasm)
   Genes: WP_003660696.1 or EA1_RS02535

9. UDP-N-acetylglucosamine 1-carboxyvinyltransferase (EC 2.5.1.7)
   Phosphoenolpyruvate + UDP-N-acetyl-alpha-D-glucosamine(2-) ⇌ phosphate + UDP-N-acetyl-3-O-(1-carboxyvinyl)-D-glucosamine  (cytoplasm)
   Genes: EA1_RS07650 or murA [WP_003660484.1]

Genes: metK, hutU, EA1_RS01850, EA1_RS07885, 857571.5.1721.peg, WP_003660696.1, EA1_RS02535, EA1_RS07650, murA, 857571.5.1624_5_4.peg

Subsystem: Aminosugar metabolism